Cardiolipin Biosynthesis CL(a-13:0/14:0/17:0/i-18:0) (SMP0675158)

Organism: Rattus norvegicus
Category: Metabolite Pathway / Metabolic
Propagated by homology from SMP0230598

Summary
Cardiolipin (CL) is an important component of the inner mitochondrial membrane where it constitutes about 20% of the total lipid composition. It is essential for the optimal function of numerous enzymes that are involved in mitochondrial energy metabolism (Wikipedia). Cardiolipin biosynthesis occurs mainly in the mitochondria, but there also exists an alternative synthesis route for CDP-diacylglycerol that takes place in the endoplasmic reticulum. This second route may supplement this pathway. All membrane-localized enzymes are coloured dark green in the image. First, dihydroxyacetone phosphate (or glycerone phosphate) from glycolysis is used by the cytosolic enzyme glycerol-3-phosphate dehydrogenase [NAD(+)] to synthesize sn-glycerol 3-phosphate. Second, the mitochondrial outer membrane enzyme glycerol-3-phosphate acyltransferase esterifies an acyl-group to the sn-1 position of sn-glycerol 3-phosphate to form 1-acyl-sn-glycerol 3-phosphate (lysophosphatidic acid or LPA). Third, the enzyme 1-acyl-sn-glycerol-3-phosphate acyltransferase converts LPA into phosphatidic acid (PA or 1,2-diacyl-sn-glycerol 3-phosphate) by esterifying an acyl-group to the sn-2 position of the glycerol backbone. PA is then transferred to the inner mitochondrial membrane to continue cardiolipin synthesis. Fourth, magnesium-dependent phosphatidate cytidylyltransferase catalyzes the conversion of PA into CDP-diacylglycerol. Fifth, CDP-diacylglycerol--glycerol-3-phosphate 3-phosphatidyltransferase synthesizes phosphatidylglycerophosphate (PGP). Sixth, phosphatidylglycerophosphatase and protein-tyrosine phosphatase dephosphorylates PGP to form phosphatidylglycerol (PG). Last, cardiolipin synthase catalyzes the synthesis of cardiolipin by transferring a phosphatidyl group from a second CDP-diacylglycerol to PG. It requires a divalent metal cation cofactor.

References
PMID 15057822, PMID 22673903, PMID 15489334, PMID 15632090